A KEGG organism pathway
Organism: Moraxella sp. DOX410 (Prokaryotes > Bacteria > other Gammaproteobacteria > Moraxella)
The steps and any description are KEGG's general ones. This genome's genes are matched to them by orthology.
Only part of this genome's gene assignments is listed here.

[Reactions]
  Sulfate => Adenylyl sulfate. ATP + Sulfate <=> Diphosphate + Adenylyl sulfate (R00529, EC 2.7.7.4). Catalysed by sulfate adenylyltransferase: sat (RNZ41_05060).
  Pyruvate + L-Aspartate 4-semialdehyde => (2S,4S)-4-Hydroxy-2,3,4,5-tetrahydrodipicolinate. L-Aspartate 4-semialdehyde + Pyruvate <=> (2S,4S)-4-Hydroxy-2,3,4,5-tetrahydrodipicolinate + H2O (R10147, EC 4.3.3.7). Catalysed by 4-hydroxy-tetrahydrodipicolinate synthase: dapA (RNZ41_09030).
  (2S,4S)-4-Hydroxy-2,3,4,5-tetrahydrodipicolinate => 2,3,4,5-Tetrahydrodipicolinate. 2,3,4,5-Tetrahydrodipicolinate + NAD+ + H2O <=> (2S,4S)-4-Hydroxy-2,3,4,5-tetrahydrodipicolinate + NADH + H+ (R04198, EC 1.17.1.8). Catalysed by 4-hydroxy-tetrahydrodipicolinate reductase: dapB (RNZ41_00110).
  (2S,4S)-4-Hydroxy-2,3,4,5-tetrahydrodipicolinate => 2,3,4,5-Tetrahydrodipicolinate. 2,3,4,5-Tetrahydrodipicolinate + NADP+ + H2O <=> (2S,4S)-4-Hydroxy-2,3,4,5-tetrahydrodipicolinate + NADPH + H+ (R04199, EC 1.17.1.8). Catalysed by 4-hydroxy-tetrahydrodipicolinate reductase: dapB.

[Other genes on the map]
  asd (RNZ41_07525): aspartate-semialdehyde dehydrogenase [K00133; EC 1.2.1.11]

This pathway is Monobactam biosynthesis - Moraxella sp. DOX410.
KEGG pathway mow00261
Class: Metabolism > Biosynthesis of other secondary metabolites
